# Cardiolipin Biosynthesis CL(18:1(9Z)/20:3(11Z,14Z,17Z)/18:0/22:5(4Z,7Z,10Z,13Z,16Z)) (PW298456)

Organism: Mus musculus
Category: Metabolic
Propagated by homology from PW217085

## Description
Cardiolipin (CL) is an important component of the inner mitochondrial membrane where it constitutes about 20% of the total lipid composition. It is essential for the optimal function of numerous enzymes that are involved in mitochondrial energy metabolism (Wikipedia). Cardiolipin biosynthesis occurs mainly in the mitochondria, but there also exists an alternative synthesis route for CDP-diacylglycerol that takes place in the endoplasmic reticulum. This second route may supplement this pathway. All membrane-localized enzymes are coloured dark green in the image. First, dihydroxyacetone phosphate (or glycerone phosphate) from glycolysis is used by the cytosolic enzyme glycerol-3-phosphate dehydrogenase [NAD(+)] to synthesize sn-glycerol 3-phosphate. Second, the mitochondrial outer membrane enzyme glycerol-3-phosphate acyltransferase esterifies an acyl-group to the sn-1 position of sn-glycerol 3-phosphate to form 1-acyl-sn-glycerol 3-phosphate (lysophosphatidic acid or LPA). Third, the enzyme 1-acyl-sn-glycerol-3-phosphate acyltransferase converts LPA into phosphatidic acid (PA or 1,2-diacyl-sn-glycerol 3-phosphate) by esterifying an acyl-group to the sn-2 position of the glycerol backbone. PA is then transferred to the inner mitochondrial membrane to continue cardiolipin synthesis. Fourth, magnesium-dependent phosphatidate cytidylyltransferase catalyzes the conversion of PA into CDP-diacylglycerol. Fifth, CDP-diacylglycerol--glycerol-3-phosphate 3-phosphatidyltransferase synthesizes phosphatidylglycerophosphate (PGP). Sixth, phosphatidylglycerophosphatase and protein-tyrosine phosphatase dephosphorylates PGP to form phosphatidylglycerol (PG). Last, cardiolipin synthase catalyzes the synthesis of cardiolipin by transferring a phosphatidyl group from a second CDP-diacylglycerol to PG. It requires a divalent metal cation cofactor.

## Proteins
Glycerol-3-phosphate dehydrogenase [NAD(+)], cytoplasmic (Gpd1, P13707); Glycerol-3-phosphate dehydrogenase [NAD(+)], cytoplasmic (Gpd1, Q5DTS5); 1-Acyl-sn-glycerol-3-phosphate acyltransferase epsilon (Agpat5, Q9D1E8); 1-acyl-sn-glycerol-3-phosphate acyltransferase epsilon (Agpat5, Q8CGN6); Phosphatidate cytidylyltransferase 2 (Cds2, Q99L43); Phosphatidate cytidylyltransferase 2 (Cds2, Q6NSU1); CDP-diacylglycerol--glycerol-3-phosphate 3-phosphatidyltransferase, mitochondrial (Pgs1, Q8BHF7); CDP-diacylglycerol--glycerol-3-phosphate 3-phosphatidyltransferase, mitochondrial (Pgs1, Q8R4R7); Phosphatidylglycerophosphatase and protein-tyrosine phosphatase 1 (Ptpmt1, Q66GT5); Phosphatidylglycerophosphatase and protein-tyrosine phosphatase 1 (Ptpmt1, Q9D622); Glycerol-3-phosphate acyltransferase; Cardiolipin synthase

## Genes in the diagram
Gpam, Crls1

## Metabolites
CDP-DG(18:0/22:5(4Z,7Z,10Z,13Z,16Z)); Coenzyme A; Cytidine monophosphate; Cytidine triphosphate; Dihydroxyacetone phosphate; Eicosatrienoyl-CoA; Glycerol 3-phosphate; Hydrogen Ion; LysoPA(18:1(9Z)/0:0); NAD; NADH; Oleoyl-CoA; PG(16:0/16:0); Phosphate; Pyrophosphate; Water

## Reactions among these elements
1. Dihydroxyacetone phosphate + NADH => Glycerol 3-phosphate + NAD; enzyme: Glycerol-3-phosphate dehydrogenase [NAD(+)], cytoplasmic (Gpd1)
2. Oleoyl-CoA + Glycerol 3-phosphate => Coenzyme A + LysoPA(18:1(9Z)/0:0); enzyme: Glycerol-3-phosphate acyltransferase (Gpam), glycerol-3-phosphate acyltransferase